aromatic biogenic amine degradation (bacteria) in an organism or community that the file does not name
Subsystem of B_wexlerae (DriesClose/Validation-PaRMMoSaHN), a genome-scale metabolic model of an organism or community that the file does not name. It holds 43 reactions and 2 genes.

reaction | equation | compartment | EC | gene rule | PMID
2,5-dioxopentanoate:NADP+ 5-oxidoreductase | H2O + NADP + 2,5-Dioxopentanoate <=> 2 H+ + 2-Oxoglutarate + NADPH | cytosol | 1.2.1.3, 1.1.1.70 | KMAKEL_18435 | -
Acetaldehyde:NAD+ oxidoreductase | H2O + NAD + Acetaldehyde => 2 H+ + NADH + Acetate | cytosol | 1.2.1.3, 1.1.1.70 | KMAKEL_18435 | -
3-aminopropanal:NAD+ oxidoreductase | 2 H+ + NADH + beta-Alanine <=> H2O + NAD + 3-Aminopropanal | cytosol | 1.2.1.3, 1.1.1.70 | KMAKEL_18435 | -
D-Glyceraldehyde:NAD+ oxidoreductase | H2O + NAD + D-Glyceraldehyde => 2 H+ + NADH + Glycerate | cytosol | 1.2.1.3, 1.1.1.70 | KMAKEL_18435 | -
4-Aminobutyraldehyde:NAD+ oxidoreductase | H2O + NADP + 4-Aminobutanal => 2 H+ + NADPH + GABA | cytosol | 1.2.1.3, 1.1.1.70 | KMAKEL_18435 | -
Tryptamine:oxygen oxidoreductase(deaminating)(flavin-containing) | H2O + O2 + Tryptamine => H2O2 + NH3 + Indoleacetaldehyde | cytosol | 1.4.3.4, 1.4.3.9 | KMAKEL_15475 | -
Indole-3-acetaldehyde:NAD+ oxidoreductase | H2O + NAD + Indoleacetaldehyde <=> 2 H+ + NADH + Indoleacetate | cytosol | 1.2.1.3, 1.1.1.70 | KMAKEL_18435 | -
Tyramine:oxygen oxidoreductase(deaminating)(flavin-containing) | H2O + O2 + Tyramine => H2O2 + NH3 + 4-Hydroxyphenylacetaldehyde | cytosol | 1.4.3.4, 1.4.3.9 | KMAKEL_15475 | -
4-Hydroxyphenylacetaldehyde:NAD+ oxidoreductase | H2O + NAD + 4-Hydroxyphenylacetaldehyde <=> 2 H+ + NADH + 4-Hydroxyphenylacetate | cytosol | 1.2.1.29 | KMAKEL_18435 | -
Aminoacetone:oxygen oxidoreductase(deaminating)(flavin-containing) | H2O + O2 + Aminoacetone => H2O2 + NH3 + 2-Oxopropanal | cytosol | 1.4.3.4, 1.4.3.9 | KMAKEL_15475 | -
4-[(1R)-2-Amino-1-hydroxyethyl]-1,2-benzenediol:oxygen oxidoreductase(deaminating)(flavin-containing) | H2O + O2 + Arterenol => H2O2 + NH3 + 3,4-Dihydroxymandelaldehyde | cytosol | 1.4.3.4, 1.4.3.9 | KMAKEL_15475 | -
3,4-Dihydroxymandelaldehyde:NAD+ oxidoreductase | H2O + NAD + 3,4-Dihydroxymandelaldehyde <=> 2 H+ + NADH + Dihydroxymandelic acid | cytosol | 1.2.1.3, 1.1.1.70 | KMAKEL_18435 | -
4-aminobutanal:NAD+ 1-oxidoreductase | H2O + NAD + 4-Aminobutanal => 2 H+ + NADH + GABA | cytosol | 1.2.1.3, 1.1.1.70 | KMAKEL_18435 | -
Phenethylamine:oxygen oxidoreductase (deaminating) | H2O + O2 + Phenethylamine => H2O2 + NH3 + alpha-Tolualdehyde | cytosol | 1.4.3.4, 1.4.3.9 | KMAKEL_15475 | -
5-Hydroxytryptamine:oxygen oxidoreductase(deaminating)(flavin-containing) | H2O + O2 + Serotonin => H2O2 + NH3 + 5-Hydroxyindoleacetaldehyde | cytosol | 1.4.3.4, 1.4.3.9 | KMAKEL_15475 | -
5-Hydroxyindoleacetaldehyde:NAD+ oxidoreductase | H2O + NAD + 5-Hydroxyindoleacetaldehyde <=> 2 H+ + NADH + 5-Hydroxyindoleacetate | cytosol | 1.2.1.3, 1.1.1.70 | KMAKEL_18435 | -
4-[(1R)-1-Hydroxy-2-(methylamino)ethyl]-1,2-benzenediol:oxygen oxidoreductase(deaminating)(flavin-containing) | H2O + O2 + L-Adrenaline => H2O2 + Methanamine + 3,4-Dihydroxymandelaldehyde | cytosol | 1.4.3.4, 1.4.3.9 | KMAKEL_15475 | -
2-Propyn-1-al:NAD+ oxidoreductase | H2O + NAD + 2-Propyn-1-al <=> 2 H+ + NADH + Propynoate | cytosol | 1.2.1.3, 1.1.1.70 | KMAKEL_18435 | -
D-Glucuronolactone:NAD+ oxidoreductase | 2 H2O + NAD + Glucurone => 3 H+ + NADH + D-Glucarate | cytosol | 1.2.1.3, 1.1.1.70 | KMAKEL_18435 | -
4-Trimethylammoniobutanal:NAD+ 1-oxidoreductase | H2O + NAD + 4-Trimethylammoniobutanal <=> 2 H+ + NADH + gamma-butyrobetaine | cytosol | 1.2.1.3, 1.1.1.70 | KMAKEL_18435 | -
(S)-Methylmalonate semialdehyde:NAD+ oxidoreductase | H2O + NAD + 3-Oxo-2-methylpropanoate <=> 2 H+ + NADH + Methylmalonate | cytosol | 1.2.1.3, 1.1.1.70 | KMAKEL_18435 | -
N-Acetylputrescine:oxygen oxidoreductase(deaminating)(flavin-containing) | H2O + O2 + N-Acetylputrescine => H2O2 + NH3 + N4-Acetylaminobutanal | cytosol | 1.4.3.4, 1.4.3.9 | KMAKEL_15475 | -
N4-Acetylaminobutanal:NAD+ oxidoreductase | H2O + NAD + N4-Acetylaminobutanal <=> 2 H+ + NADH + 4-Acetamidobutanoate | cytosol | 1.2.1.3, 1.1.1.70 | KMAKEL_18435 | -
Imidazole acetaldehyde:NAD+ oxidoreductase | H2O + NAD + Imidazole acetaldehyde <=> 2 H+ + NADH + 4-Imidazoleacetate | cytosol | 1.2.1.3, 1.1.1.70 | KMAKEL_18435 | -
4-(2-Aminoethyl)-1,2-benzenediol:oxygen oxidoreductase(deaminating)(flavin-containing) | H2O + O2 + Dopamine => H2O2 + NH3 + Protocatechuatealdehyde | cytosol | 1.4.3.4, 1.4.3.9 | KMAKEL_15475 | -
3,4-Dihydroxyphenylacetaldehyde:NAD+ oxidoreductase | H2O + NAD + Protocatechuatealdehyde <=> 2 H+ + NADH + Homoprotocatechuate | cytosol | 1.2.1.3, 1.1.1.70 | KMAKEL_18435 | -
3alpha,7alpha-Dihydroxy-5beta-cholestan-26-al:NAD+ oxidoreductase | H2O + NAD + 3alpha,7alpha-Dihydroxy-5beta-cholestan-26-al <=> 2 H+ + NADH + 3alpha,7alpha-Dihydroxy-5beta-cholestanate | cytosol | 1.2.1.3, 1.1.1.70 | KMAKEL_18435 | -
N-Methylhistamine:oxygen oxidoreductase (deaminating) (copper-containing) | H2O + O2 + 3-Methylhistamine => H2O2 + NH3 + Methylimidazoleacetaldehyde | cytosol | 1.4.3.4, 1.4.3.9 | KMAKEL_15475 | -
3-Methoxytyramine:oxygen oxidoreductase (deaminating) (copper-containing) | H2O + O2 + 3-Methoxytyramine => H2O2 + NH3 + 3-Methoxy-4-hydroxyphenylacetaldehyde | cytosol | 1.4.3.4, 1.4.3.9 | KMAKEL_15475 | -
L-Normetanephrine:oxygen oxidoreductase (deaminating) (copper-containing) | H2O + O2 + L-Normetanephrine => H2O2 + NH3 + 3-Methoxy-4-hydroxyphenylglycolaldehyde | cytosol | 1.4.3.4, 1.4.3.9 | KMAKEL_15475 | -
3-Methoxy-4-hydroxyphenylglycolaldehyde:NAD+ oxidoreductase | H2O + NAD + 3-Methoxy-4-hydroxyphenylglycolaldehyde <=> 2 H+ + NADH + Vanillylmandelic acid | cytosol | 1.2.1.3, 1.1.1.70 | KMAKEL_18435 | -
L-Metanephrine:oxygen oxidoreductase (deaminating) (flavin-containing) | H2O + O2 + L-Metanephrine => H2O2 + Methanamine + 3-Methoxy-4-hydroxyphenylglycolaldehyde | cytosol | 1.4.3.4, 1.4.3.9 | KMAKEL_15475 | -
3-Hydroxykynurenamine:oxygen oxidoreductase(deaminating)(flavin-containing) | O2 + 3-Hydroxykynurenamine => H2O2 + NH3 + Quinoline-4,8-diol | cytosol | 1.4.3.4, 1.4.3.9 | KMAKEL_15475 | -
5-Hydroxykynurenamine:oxygen oxidoreductase(deaminating)(flavin-containing) | O2 + 5-Hydroxykynurenamine => H2O2 + NH3 + Quinoline-4,6-diol | cytosol | 1.4.3.4, 1.4.3.9 | KMAKEL_15475 | -
Chloroacetaldehyde:NAD+ oxidoreductase | H2O + NAD + 2-Chloroethanal <=> 2 H+ + NADH + Chloroacetic acid | cytosol | 1.2.1.3, 1.1.1.70 | KMAKEL_18435 | -
Aldehyde:NAD+ oxidoreductase | H2O + NAD + Perillaldehyde <=> 2 H+ + NADH + Perillic acid | cytosol | 1.2.1.3, 1.1.1.70 | KMAKEL_18435 | -
1-octanal dehydrogenase (NAD+) | H2O + NAD + octanal <=> 2 H+ + NADH + octanoate | cytosol | 1.2.1.3, 1.1.1.70 | KMAKEL_18435 | -
fatty aldehyde dehydrogenase | H2O + NAD + 1-Octanal <=> 2 H+ + NADH + octanoate | cytosol | 1.2.1.3, 1.1.1.70 | KMAKEL_18435 | -
didemethylcitalopram:oxygen oxidoreductase(deaminating)(flavin-containing) | H2O + O2 + Didemethylcitalopram => H2O2 + NH3 + Citalopram aldehyde | cytosol | 1.4.3.4, 1.4.3.9 | KMAKEL_15475 | -
Citalopram:oxygen oxidoreductase(deaminating)(flavin-containing) | H2O + O2 + Citalopram => H2O2 + Citalopram aldehyde + (CH3)2NH | cytosol | 1.4.3.4, 1.4.3.9 | KMAKEL_15475 | -
Demethylcitalopram:oxygen oxidoreductase(deaminating)(flavin-containing) | H2O + O2 + Demethylcitalopram => H2O2 + Methanamine + Citalopram aldehyde | cytosol | 1.4.3.4, 1.4.3.9 | KMAKEL_15475 | -
aldehyde dehydrogenase, putative / antiquitin, putative | H2O + NADP + Acetaldehyde => 2 H+ + NADPH + Acetate | cytosol | 1.2.1.3, 1.1.1.70 | KMAKEL_18435 | -
3-Butyn-1-al:NAD+ oxidoreductase | H2O + NAD + 3-Butyn-1-al <=> 2 H+ + NADH + 3-Butynoate | cytosol | 1.2.1.3, 1.1.1.70 | KMAKEL_18435 | -